L-aspartate degradation II (aerobic) in an organism or community that the file does not name
Subsystem of SRR22360818_bin.16 (ParkinsonLab/Chicken_microbiome), a genome-scale metabolic model of an organism or community that the file does not name. It holds 3 reactions and 1 gene.

reaction | equation | compartment | EC | gene rule | PMID
L-Glutamate:ammonia ligase (ADP-forming) | ATP + NH3 + L-Glutamate → Phosphate + H+ + ADP + L-Glutamine | cytosol | 6.3.1.2 | k141_8556_2624_1401 | -
glutamine synthetase, putative | ATP + NH3 + Undecaprenyl-diphospho-N-acetylmuramoyl-(N-acetylglucosamine)-L-alanyl-D-glutamyl-L-lysyl-D-alanyl-D-alanine → Phosphate + H+ + ADP + Undecaprenyl-diphospho-N-acetylmuramoyl-(N-acetylglucosamine)-L-alanyl-D-glutaminyl-L-lysyl-D-alanyl-D-alanine | cytosol | 6.3.1.2 | k141_8556_2624_1401 | -
glutamine synthetase, putative | ATP + NH3 + Undecaprenyl-diphospho-N-acetylmuramoyl--N-acetylglucosamine-L-ala-D-glu-meso-2-6-diaminopimeloyl-D-ala-D-ala → Phosphate + H+ + ADP + Undecaprenyl-diphospho-N-acetylmuramoyl-(N-acetylglucosamine)-L-alanyl-D-glutaminyl-meso-2,6-diaminopimeloyl-D-alanyl-D-alanine | cytosol | 6.3.1.2 | k141_8556_2624_1401 | -